glycogen biosynthesis III (from alpha-maltose 1-phosphate) in Klebsiella variicola
Subsystem of Klebsiella_variicola_Metacyc (JunGeng/Microbiota-D3), a genome-scale metabolic model of Klebsiella variicola. It holds 3 reactions and 3 genes.

- alpha-maltose <=> alpha,alpha-trehalose in the system. trehalose synthase (EC 5.4.99.16), encoded by WP_040968554.1.
- alpha,alpha-trehalose 6-phosphate + H2O => phosphate + alpha,alpha-trehalose in the system. trehalose-6-phosphate phosphatase (EC 3.1.3.12), encoded by WP_008804233.1.
- alpha-D-glucopyranose 1-phosphate <=> D-glucose-6-phosphate in the system. phosphoglucomutase;alpha-phosphoglucomutase (EC 5.4.2.2), encoded by WP_002894773.1.

Genes: WP_040968554.1, WP_008804233.1, WP_002894773.1